# Cardiolipin Biosynthesis CL(12:0/12:0/20:0/26:1(11Z)) (SMP0005263, PW006061)

Organism: Saccharomyces cerevisiae
Category: Metabolic

## Reactions
1. Hydrogen Ion + Glycerone phosphate + NADPH => NADP + Glycerol 3-phosphate
2. (2E)-Hexadecenoyl-CoA + Glycerol 3-phosphate => Coenzyme A + 1-palmitoylglycerol 3-phosphate; enzyme: Glycerol-3-phosphate O-acyltransferase (GPT2, SCT1)
3. Palmityl-CoA + 1-palmitoylglycerol 3-phosphate => Coenzyme A + PA(12:0/12:0); enzyme: oleoyl-CoA: lysophosphatidate acyltransferase (LOA1, ALE1, TGL4, SLC1, TGL5)
4. Transport: PA(12:0/12:0) [Endoplasmic Reticulum] => PA(12:0/12:0) [Mitochondrial Outer Membrane]; transporter: ERMES COMPLEX (MMM1, MDM12, MDM10, MDM34)
5. Transport: PA(12:0/12:0) [Mitochondrial Outer Membrane] => PA(12:0/12:0) [Inner Membrane]; transporter: Ups1/Mdm35p heterodimer (UPS1, MDM35)
6. Cytidine triphosphate + Hydrogen Ion + PA(12:0/12:0) => CDP-DG(12:0/12:0) + Pyrophosphate; enzyme: Phosphatidate cytidylyltransferase (CDS1, TAM41); EC 2.7.7.41
7. CDP-DG(12:0/12:0) + Glycerol 3-phosphate => Cytidine monophosphate + PGP(12:0/12:0) + Hydrogen Ion; enzyme: CDP-diacylglycerol--glycerol-3-phosphate 3-phosphatidyltransferase (PGS1); EC 2.7.8.5
8. Water + PGP(12:0/12:0) => PG(12:0/12:0) + Phosphate; enzyme: Phosphatidylglycerophosphatase GEP4, mitochondrial (GEP4); EC 3.1.3.27
9. PG(12:0/12:0) + CDP-DG(20:0/26:1(11Z)) => Cytidine monophosphate + CL(12:0/12:0/20:0/26:1(11Z)) + Hydrogen Ion; enzyme: Cardiolipin synthase (CMP-forming) (CRD1); EC 2.7.8.41
10. CL(12:0/12:0/20:0/26:1(11Z)) => CL(12:0/12:0/20:0/26:1(11Z)) (the change is not specified)
11. CL(12:0/12:0/20:0/26:1(11Z)) => 1-MLCL(0:0/12:0/12:0/20:0); enzyme: lipase Cldp1 (CENPK1137D_3078)
12. 1-MLCL(0:0/12:0/12:0/20:0) => 2-MLCL(12:0/12:0/20:0/0:0)
13. 2-MLCL(12:0/12:0/20:0/0:0) => 2-MLCL(12:0/12:0/20:0/0:0) (the change is not specified)
14. 2-MLCL(12:0/12:0/20:0/0:0) => CL(12:0/12:0/20:0/26:1(11Z)); enzyme: transacylase Taz1p (CENPK1137D_1833)

## Proteins
Glycerol-3-phosphate O-acyltransferase 2 (GPT2, P36148); Glycerol-3-phosphate O-acyltransferase 1 (SCT1, P32784); acyl-CoA:lyso-phospholipid acyltransferase (ALE1, Q08548); Probable 1-acyl-sn-glycerol-3-phosphate acyltransferase (SLC1, P33333); Lipase 4 (TGL4, P36165); Lysophosphatidic acid:oleoyl-CoA acyltransferase 1 (LOA1, Q06508); Lipase 5 (TGL5, Q12043); CDP-diacylglycerol--glycerol-3-phosphate 3-phosphatidyltransferase (PGS1, P25578); Phosphatidate cytidylyltransferase, mitochondrial (TAM41, P53230); Phosphatidylglycerophosphatase GEP4, mitochondrial (GEP4, P38812); Protein UPS1, mitochondrial (UPS1, Q05776); Mitochondrial distribution and morphology protein 34 (MDM34, P53083); Phosphatidate cytidylyltransferase (CDS1, P38221); Mitochondrial distribution and morphology protein 35 (MDM35, O60200); Maintenance of mitochondrial morphology protein 1 (MMM1, P41800); Mitochondrial distribution and morphology protein 10 (MDM10, P18409); Mitochondrial distribution and morphology protein 12 (MDM12, Q92328); Cardiolipin synthase (CMP-forming) (CRD1, Q07560); lipase Cldp1 (CENPK1137D_3078, N1P9W4); transacylase Taz1p (CENPK1137D_1833, N1NWI7)

## Metabolites
(2E)-Hexadecenoyl-CoA; 1-MLCL(0:0/12:0/12:0/20:0); 1-palmitoylglycerol 3-phosphate; 2-MLCL(12:0/12:0/20:0/0:0); CDP-DG(12:0/12:0); CDP-DG(20:0/26:1(11Z)); CL(12:0/12:0/20:0/26:1(11Z)); Coenzyme A; Cytidine monophosphate; Cytidine triphosphate; Glycerol 3-phosphate; Glycerone phosphate; Hydrogen Ion; NADP; NADPH; PA(12:0/12:0); PG(12:0/12:0); PGP(12:0/12:0); Palmityl-CoA; Phosphate; Pyrophosphate; Water

## Description
The biosynthesis of cardiolipin (CL) begins in the endoplasmic reticulum. Glycerone phosphate interacts with an NADPH resulting in the release of NADP and glycerol 3-phosphate. Glycerol 3-phosphate reacts with glycerol-3-phosphate O-acyltransferase resulting in the release of 1-acyl-sn-glycerol 3-phosphate (lysophosphatidic acid or LysoPA). The resulting compound reacts with an acyl-CoA via lysophosphatidate acyltransferase, resulting in the release of a phosphatidic acid (PA or 1,2-diacyl-sn-glycerol 3-phosphate). Phosphatidic acid is transported to the mitochondrial outer membrane. Once in, it gets transported into the mitochondrial inner membrane. The phosphatidic acid reacts with cytidine triphosphate through a phosphatidate cytidyltransferase resulting in the release of a CDP-diacylglycerol (CDP-DG). The resulting compound reacts with a glycerol 3-phosphate through a CDP-diacylglycerol-glycerol-3-phosphate 3-phosphatidyltransferase resulting in the release of cytidine monophosphate and phosphatidylglycerophosphate (PGP). PGP reacts with phosphatidylglycerophosphatase GEP4 resulting in the release of phosphatidylglycerol (PG). PG reacts with a CDP-DG through a cardiolipin synthase resulting in the release of CL and cytidine monophosphate. Cardiolipin remodelling begins with the removal of an acyl chain to form 1-monolysocardiolipin (1-MLCL) via the lipase Cld1p. This is followed by the enzyme Taz1p transferring an acyl chain from a phospholipid (e.g. phosphatidylcholine) to reform cardiolipin.